Fructose and mannose metabolism in an organism or community that the file does not name
Subsystem of iJV803_M_album_BG8_GEM_R_full_version_updated (bgreen0202/Biol499), a genome-scale metabolic model of an organism or community that the file does not name. It holds 3 reactions and 3 genes.
The model file names no subsystems; reactions are grouped by the subsystem or pathway that their identifiers have in BiGG, VMH, KEGG or MetaCyc, so a group may be only a fragment of its pathway.

1. D-Fructose 1-phosphate D-glyceraldehyde-3-phosphate-lyase (rxn01870_c), EC 4.1.2.13
   D-fructose-1-phosphate-c ⇌ Glycerone-phosphate-c + D-Glyceraldehyde-c  (cytosol)
   Genes: Malb_275

2. L-Rhamnulose-1-phosphate lactaldehyde-lyase (rxn01621_c), EC 4.1.2.19
   L-Rhamnulose-1-phosphate-c ⇌ Glycerone-phosphate-c + L-Lactaldehyde-c  (cytosol)
   Genes: Malb_4030

3. D-Mannose 6-phosphate 1,6-phosphomutase (rxn01329_c), EC 5.4.2.8
   D-mannose-6-phosphate-c ⇌ D-Mannose1-phosphate-c  (cytosol)
   Genes: Malb_669